Cardiolipin Biosynthesis CL(20:2(11Z,14Z)/18:1(9Z)/16:0/22:6(4Z,7Z,10Z,13Z,16Z,19Z)) (PW326545)

Organism: Mus musculus
Category: Metabolic
Propagated by homology from PW242272

Description
Cardiolipin (CL) is an important component of the inner mitochondrial membrane where it constitutes about 20% of the total lipid composition. It is essential for the optimal function of numerous enzymes that are involved in mitochondrial energy metabolism (Wikipedia). Cardiolipin biosynthesis occurs mainly in the mitochondria, but there also exists an alternative synthesis route for CDP-diacylglycerol that takes place in the endoplasmic reticulum. This second route may supplement this pathway. All membrane-localized enzymes are coloured dark green in the image. First, dihydroxyacetone phosphate (or glycerone phosphate) from glycolysis is used by the cytosolic enzyme glycerol-3-phosphate dehydrogenase [NAD(+)] to synthesize sn-glycerol 3-phosphate. Second, the mitochondrial outer membrane enzyme glycerol-3-phosphate acyltransferase esterifies an acyl-group to the sn-1 position of sn-glycerol 3-phosphate to form 1-acyl-sn-glycerol 3-phosphate (lysophosphatidic acid or LPA). Third, the enzyme 1-acyl-sn-glycerol-3-phosphate acyltransferase converts LPA into phosphatidic acid (PA or 1,2-diacyl-sn-glycerol 3-phosphate) by esterifying an acyl-group to the sn-2 position of the glycerol backbone. PA is then transferred to the inner mitochondrial membrane to continue cardiolipin synthesis. Fourth, magnesium-dependent phosphatidate cytidylyltransferase catalyzes the conversion of PA into CDP-diacylglycerol. Fifth, CDP-diacylglycerol--glycerol-3-phosphate 3-phosphatidyltransferase synthesizes phosphatidylglycerophosphate (PGP). Sixth, phosphatidylglycerophosphatase and protein-tyrosine phosphatase dephosphorylates PGP to form phosphatidylglycerol (PG). Last, cardiolipin synthase catalyzes the synthesis of cardiolipin by transferring a phosphatidyl group from a second CDP-diacylglycerol to PG. It requires a divalent metal cation cofactor.

Proteins
Glycerol-3-phosphate dehydrogenase [NAD(+)], cytoplasmic (Gpd1, P13707); Glycerol-3-phosphate dehydrogenase [NAD(+)], cytoplasmic (Gpd1, Q5DTS5); 1-Acyl-sn-glycerol-3-phosphate acyltransferase epsilon (Agpat5, Q9D1E8); 1-acyl-sn-glycerol-3-phosphate acyltransferase epsilon (Agpat5, Q8CGN6); Phosphatidate cytidylyltransferase 2 (Cds2, Q99L43); Phosphatidate cytidylyltransferase 2 (Cds2, Q6NSU1); CDP-diacylglycerol--glycerol-3-phosphate 3-phosphatidyltransferase, mitochondrial (Pgs1, Q8BHF7); CDP-diacylglycerol--glycerol-3-phosphate 3-phosphatidyltransferase, mitochondrial (Pgs1, Q8R4R7); Phosphatidylglycerophosphatase and protein-tyrosine phosphatase 1 (Ptpmt1, Q66GT5); Phosphatidylglycerophosphatase and protein-tyrosine phosphatase 1 (Ptpmt1, Q9D622); Glycerol-3-phosphate acyltransferase; Cardiolipin synthase

Genes in the diagram
Gpam, Crls1

Metabolites
CDP-DG(16:0/22:6(4Z,7Z,10Z,13Z,16Z,19Z)); Coenzyme A; Cytidine monophosphate; Cytidine triphosphate; Dihydroxyacetone phosphate; Eicosadienoyl-CoA; Glycerol 3-phosphate; Hydrogen Ion; LysoPA(20:2(11Z,14Z)/0:0); NAD; NADH; Oleoyl-CoA; PA(20:2(11Z,14Z)/18:1(9Z)); PG(16:0/16:0); Phosphate; Pyrophosphate; Water

Reactions among these elements
1. Dihydroxyacetone phosphate + NADH => Glycerol 3-phosphate + NAD; enzyme: Glycerol-3-phosphate dehydrogenase [NAD(+)], cytoplasmic (Gpd1)
2. Eicosadienoyl-CoA + Glycerol 3-phosphate => Coenzyme A + LysoPA(20:2(11Z,14Z)/0:0); enzyme: Glycerol-3-phosphate acyltransferase (Gpam)